Methane metabolism in an organism or community that the file does not name
Subsystem of gapfilled_cpd15432_c0 (C-CoMP-STC/GEM-mit1002), a genome-scale metabolic model of an organism or community that the file does not name. It holds 7 reactions and 5 genes.
The model file names no subsystems; reactions are grouped by the subsystem or pathway that their identifiers have in BiGG, VMH, KEGG or MetaCyc, so a group may be only a fragment of its pathway.

1. D-arabino-hex-3-ulose-6-phosphate isomerase, EC 5.3.1.27
   D-arabino-6-Phospho-hex-3-ulose ⇌ D-fructose-6-phosphate  (cytosol)

2. ATP:D-fructose-6-phosphate 1-phosphotransferase, EC 2.7.1.11
   ATP + D-fructose-6-phosphate → ADP + H+ + D-fructose-1,6-bisphosphate  (cytosol)
   Genes: 1912

3. D-Fructose-1,6-bisphosphate 1-phosphohydrolase, EC 3.1.3.11
   H2O + D-fructose-1,6-bisphosphate → Phosphate + D-fructose-6-phosphate  (cytosol)
   Genes: 162

4. D-fructose-1,6-bisphosphate D-glyceraldehyde-3-phosphate-lyase (glycerone-phosphate-forming), EC 4.1.2.13
   D-fructose-1,6-bisphosphate ⇌ Glycerone-phosphate + Glyceraldehyde3-phosphate  (cytosol)
   Genes: 842

5. S-(hydroxymethyl)glutathione dehydrogenase, EC 1.-.-.-, 1.1.1.284
   NAD + S-(Hydroxymethyl)glutathione ⇌ NADH + H+ + S-Formylglutathione  (cytosol)
   Genes: 2985

6. S-Formylglutathione hydrolase, EC 3.1.2.12
   H2O + S-Formylglutathione ⇌ GSH + Formate + H+  (cytosol)
   Genes: 3305

7. S-(hydroxymethyl)glutathione synthase, EC 4.4.1.22
   GSH + Formaldehyde ⇌ S-(Hydroxymethyl)glutathione  (cytosol)